mitocore_updated_15_04 (prashantbajpai/metabolic-model-of-mitochondria): Transport
Organism: Homo sapiens
74 reactions and 68 genes.
The model file names no subsystems; reactions are grouped by the subsystem or pathway that their identifiers have in BiGG, VMH, KEGG or MetaCyc, so a group may be only a fragment of its pathway.

1. PPPGOmB MitoCore Protoporphyrinogen IX + 3 Oxygen --> Protoporphyrin + 3 Hydrogen peroxide (PPPGOmB_MitoCore)
   3 Oxygen [mitochondrion] + 2 Protoporphyrinogen IX [cytosol] -> 6 H2O [mitochondrion] + 2 Protoporphyrin [mitochondrion]
   Genes: PPOX

2. r1427 Basic amino acid carrier (hBAC) - L-histidine (r1427)
   L-Histidine [cytosol] -> L-Histidine [mitochondrion]
   Genes: SLC25A29

3. r1436 Unknown amino acid carrier - L-Methionine (r1436)
   L-Methionine [cytosol] -> L-Methionine [mitochondrion]
   Genes: unknown gene

4. r1455 Unknown amino acid carrier - L-Phenylalanine (r1455)
   L-Phenylalanine [cytosol] -> L-Phenylalanine [mitochondrion]
   Genes: unknown gene

5. TRPtm MitoCore Unknown amino acid carrier - L-Tryptophan (TRPtm_MitoCore)
   L-Tryptophan [cytosol] <-> L-Tryptophan [mitochondrion]
   Genes: unknown gene

6. ILEt5m Unknown amino acid carrier - L-Isoleucine (ILEt5m)
   L-Isoleucine [cytosol] <-> L-Isoleucine [mitochondrion]
   Genes: unknown gene

7. r1434 Unknown amino acid carrier - L-Alanine (r1434)
   L-Alanine [cytosol] <-> L-Alanine [mitochondrion]
   Genes: unknown gene

8. r1440 Unknown amino acid carrier - L-Threonine (r1440)
   L-Threonine [cytosol] -> L-Threonine [mitochondrion]
   Genes: unknown gene

9. Biomasst MitoCore Biomass pseudo transport (Biomasst_MitoCore)
   Biomass [cytosol] <-> Biomass [mitochondrion]

10. Transport of Coenzyme A (COAtm)
   CoA [cytosol] <-> CoA [mitochondrion]

11. Transport of Formate, Mitochondrial (FORt2m)
   Formate [mitochondrion] <-> Formate [cytosol]

12. FORt2mB MitoCore Formate mitochondrial transport (FORt2mB_MitoCore)
   0.82 Proton Motive Force [cytosol] + Formate [mitochondrion] <-> 0.82 Proton Motive Force [mitochondrion] + Formate [cytosol]
   Genes: unknown gene

13. CIII MitoCore cytochrome c reductase (CIII_MitoCore)
   2 Proton Motive Force [mitochondrion] + 2 Ferricytochrome c [mitochondrion] + Ubiquinol [mitochondrion] <-> 4 Proton Motive Force [cytosol] + 2 Ferrocytochrome c [mitochondrion] + Ubiquinone [mitochondrion]
   Genes: MT-CYB and CYC1 and CYCS and UQCRFS1 and UQCRB and UQCRH and UQCRC2 and UQCRC1 and UQCR11 and UQCR10 and TTC19

14. CV MitoCore ATP synthase (CV_MitoCore)
   2.7 Proton Motive Force [cytosol] + ADP [mitochondrion] + H [mitochondrion] + Orthophosphate [mitochondrion] <-> 2.7 Proton Motive Force [mitochondrion] + ATP [mitochondrion] + H2O [mitochondrion]
   Genes: ATP5F1A and ATP5F1B and ATP5F1C and ATP5F1D and ATP5F1E and ATP5PB and (ATP5MC1 or ATP5MC2 or ATP5MC3) and ATP5PD and ATP5ME and ATP5PF and ATP5MF and ATP5MG and ATP5MGL and ATP5PO and MT-ATP6 and MT-ATP8

15. CIV MitoCore cytochrome c oxidase (CIV_MitoCore)
   8 Proton Motive Force [mitochondrion] + 4 Ferrocytochrome c [mitochondrion] + Oxygen [mitochondrion] -> 4 Proton Motive Force [cytosol] + 4 Ferricytochrome c [mitochondrion] + 2 H2O [mitochondrion]
   Genes: MT-CO1 and MT-CO2 and MT-CO3 and COX4I1 and COX4I2 and COX5A and COX5B and COX6A1 and COX6A2 and COX6B1 and COX6B2 and COX6C and COX7A1 and COX7A2 and COX7A2L and COX7B and COX7C and COX7A2L and COX8A and COX8C

16. NNT MitoCore NADP+ + NADH --> NADPH + NAD+ (NNT_MitoCore)
   Proton Motive Force [cytosol] + H [cytosol] + NADH [mitochondrion] + NADP [mitochondrion] -> Proton Motive Force [mitochondrion] + H [mitochondrion] + NAD [mitochondrion] + NADPH [mitochondrion]
   Genes: NNT

17. 2AMADPTmC MitoCore Oxodicarboxylate carrier (ODC) reverse - L-aminoadipate (out) for oxoglutarate (in) (2AMADPTmC_MitoCore)
   L-2-Aminoadipate [mitochondrion] + 0.18 Proton Motive Force [cytosol] + 2-Oxoglutarate [cytosol] + H [cytosol] <-> L-2-Aminoadipate [cytosol] + 0.18 Proton Motive Force [mitochondrion] + 2-Oxoglutarate [mitochondrion] + H [mitochondrion]
   Genes: SLC25A21

18. 2AMADPTmB MitoCore Oxodicarboxylate carrier (ODC) - L-aminoadipate (in) for oxoglutarate (out) (2AMADPTmB_MitoCore)
   L-2-Aminoadipate [cytosol] + 0.82 Proton Motive Force [cytosol] + 2-Oxoglutarate [mitochondrion] -> L-2-Aminoadipate [mitochondrion] + 0.82 Proton Motive Force [mitochondrion] + 2-Oxoglutarate [cytosol]
   Genes: SLC25A21

19. r0913 Citrate Carrier (CIC) - Isocitrate for Malate (r0913)
   Proton Motive Force [cytosol] + H [cytosol] + Isocitrate [mitochondrion] + (S)-Malate [cytosol] <-> Proton Motive Force [mitochondrion] + H [mitochondrion] + Isocitrate [cytosol] + (S)-Malate [mitochondrion]
   Genes: SLC25A1

20. r0917 Citrate Carrier (CIC) - Citrate for Isocitrate (r0917)
   Proton Motive Force [cytosol] + Citrate [cytosol] + H [cytosol] + Isocitrate [mitochondrion] <-> Proton Motive Force [mitochondrion] + Citrate [mitochondrion] + H [mitochondrion] + Isocitrate [cytosol]
   Genes: SLC25A1

21. PIt2mB MitoCore Phosphate carrier (PIC) - Symport phosphate and H+ together (PIt2mB_MitoCore)
   0.18 Proton Motive Force [cytosol] + H [cytosol] + Orthophosphate [cytosol] <-> 0.18 Proton Motive Force [mitochondrion] + H [mitochondrion] + Orthophosphate [mitochondrion]
   Genes: SLC25A3

22. ATPtmB MitoCore ADP/ATP carrier - antiport ATP for ADP (ATPtmB_MitoCore)
   0.82 Proton Motive Force [cytosol] + ADP [cytosol] + ATP [mitochondrion] <-> 0.82 Proton Motive Force [mitochondrion] + ADP [mitochondrion] + ATP [cytosol]
   Genes: SLC25A4 or SLC25A5 or ENSG00000169100

23. COAtmB MitoCore CoA carrier (CoAPC) - antiport CoA for AMP (COAtmB_MitoCore)
   1.64 Proton Motive Force [mitochondrion] + AMP [mitochondrion] + CoA [cytosol] -> 1.64 Proton Motive Force [cytosol] + AMP [cytosol] + CoA [mitochondrion]
   Genes: SLC25A42

24. ASPGLUmB MitoCore Glutamate/Aspartate Antiporter (AGC1) - glutamate (in) for aspartate (out) (ASPGLUmB_MitoCore)
   Proton Motive Force [cytosol] + L-Aspartate [mitochondrion] + L-Glutamate [cytosol] + H [cytosol] -> Proton Motive Force [mitochondrion] + L-Aspartate [cytosol] + L-Glutamate [mitochondrion] + H [mitochondrion]
   Genes: SLC25A12 or SLC25A13

25. COAtmC MitoCore CoA carrier (CoAPC) - antiport CoA for ADP (COAtmC_MitoCore)
   0.82 Proton Motive Force [mitochondrion] + ADP [mitochondrion] + CoA [cytosol] -> 0.82 Proton Motive Force [cytosol] + ADP [cytosol] + CoA [mitochondrion]
   Genes: SLC25A42

26. 2OXOADPTmB MitoCore oxodicarboxylate carrier (ODC) - oxoadipate (in) for oxoglutarate (out) (2OXOADPTmB_MitoCore)
   2-Oxoadipate [cytosol] + Proton Motive Force [cytosol] + 2-Oxoglutarate [mitochondrion] + H [cytosol] -> 2-Oxoadipate [mitochondrion] + Proton Motive Force [mitochondrion] + 2-Oxoglutarate [cytosol] + H [mitochondrion]
   Genes: SLC25A21

27. 2OXOADPTmC MitoCore oxodicarboxylate carrier (ODC) reverse - oxoadipate (out) for oxoglutarate (in) (2OXOADPTmC_MitoCore)
   2-Oxoadipate [mitochondrion] + Proton Motive Force [cytosol] + 2-Oxoglutarate [cytosol] + H [cytosol] -> 2-Oxoadipate [cytosol] + Proton Motive Force [mitochondrion] + 2-Oxoglutarate [mitochondrion] + H [mitochondrion]
   Genes: SLC25A21

28. ORNt4mB MitoCore Ornithine carrier (ORC1) - antiport ornithine for citrulline (ORNt4mB_MitoCore)
   0.82 Proton Motive Force [cytosol] + L-Citrulline [mitochondrion] + L-Ornithine [cytosol] <-> 0.82 Proton Motive Force [mitochondrion] + L-Citrulline [cytosol] + L-Ornithine [mitochondrion]
   Genes: SLC25A15

29. r2398B MitoCore Ornithine carrier (ORC1) - antiport lysine for citrulline (r2398B_MitoCore)
   0.82 Proton Motive Force [cytosol] + L-Citrulline [mitochondrion] + L-Lysine [cytosol] <-> 0.82 Proton Motive Force [mitochondrion] + L-Citrulline [cytosol] + L-Lysine [mitochondrion]
   Genes: SLC25A15

30. r2402B MitoCore Ornithine carrier (ORC1) - arginine for citrulline (r2402B_MitoCore)
   0.82 Proton Motive Force [cytosol] + L-Arginine [cytosol] + L-Citrulline [mitochondrion] <-> 0.82 Proton Motive Force [mitochondrion] + L-Arginine [mitochondrion] + L-Citrulline [cytosol]
   Genes: SLC25A15

31. LYStmB MitoCore Basic amino acid carrier (hBAC) - lysine (LYStmB_MitoCore)
   0.82 Proton Motive Force [cytosol] + L-Lysine [cytosol] <-> 0.82 Proton Motive Force [mitochondrion] + L-Lysine [mitochondrion]
   Genes: SLC25A29

32. ORNt3mB MitoCore Basic amino acid carrier (hBAC) - ornithine (ORNt3mB_MitoCore)
   0.82 Proton Motive Force [mitochondrion] + L-Ornithine [mitochondrion] <-> 0.82 Proton Motive Force [cytosol] + L-Ornithine [cytosol]
   Genes: SLC25A29

33. CITtamB Citrate Carrier (CIC) - Citrate for Malate (CITtamB)
   Proton Motive Force [cytosol] + Citrate [mitochondrion] + H [cytosol] + (S)-Malate [cytosol] -> Proton Motive Force [mitochondrion] + Citrate [cytosol] + H [mitochondrion] + (S)-Malate [mitochondrion]
   Genes: SLC25A1

34. ARGtmB MitoCore Basic amino acid carrier (hBAC) - arginine (ARGtmB_MitoCore)
   0.82 Proton Motive Force [cytosol] + L-Arginine [cytosol] <-> 0.82 Proton Motive Force [mitochondrion] + L-Arginine [mitochondrion]
   Genes: SLC25A29

35. ACACt2mB MitoCore Pyruvate Carrier - Acetoacetate transport via proton symport (ACACt2mB_MitoCore)
   0.18 Proton Motive Force [mitochondrion] + Acetoacetate [cytosol] + H [cytosol] <-> 0.18 Proton Motive Force [cytosol] + Acetoacetate [mitochondrion] + H [mitochondrion]
   Genes: MPC1 and MPC2

36. r0917b MitoCore Citrate Carrier (CIC) - Citrate for Isocitrate (r0917b_MitoCore)
   Proton Motive Force [cytosol] + Citrate [mitochondrion] + H [cytosol] + Isocitrate [cytosol] -> Proton Motive Force [mitochondrion] + Citrate [cytosol] + H [mitochondrion] + Isocitrate [mitochondrion]
   Genes: SLC25A1

37. BHBtmB MitoCore (R)-3-Hydroxybutanoate mitochondrial transport (BHBtmB_MitoCore)
   0.82 Proton Motive Force [mitochondrion] + (R)-3-Hydroxybutanoate [cytosol] <-> 0.82 Proton Motive Force [cytosol] + (R)-3-Hydroxybutanoate [mitochondrion]
   Genes: unknown gene

38. HtmB MitoCore UCP uncoupling protein - Proton Cyto to Proton Mito (HtmB_MitoCore)
   Proton Motive Force [cytosol] + H [cytosol] -> Proton Motive Force [mitochondrion] + H [mitochondrion]
   Genes: UCP2 or UCP3

39. PPAtmB MitoCore Propanoate mitochondrial transport (PPAtmB_MitoCore)
   0.82 Proton Motive Force [mitochondrion] + Propanoate [cytosol] <-> 0.82 Proton Motive Force [cytosol] + Propanoate [mitochondrion]
   Genes: unknown gene

40. GLUt2mB MitoCore Glutamate Carrier (GC2) - Symport L-glutamate with proton together (GLUt2mB_MitoCore)
   0.18 Proton Motive Force [cytosol] + L-Glutamate [cytosol] + H [cytosol] -> 0.18 Proton Motive Force [mitochondrion] + L-Glutamate [mitochondrion] + H [mitochondrion]
   Genes: SLC25A18

41. BUTt2mB MitoCore Butyrate mitochondrial transport (BUTt2mB_MitoCore)
   0.82 Proton Motive Force [mitochondrion] + Butanoic acid [cytosol] <-> 0.82 Proton Motive Force [cytosol] + Butanoic acid [mitochondrion]
   Genes: unknown gene

42. FUMtmB MitoCore Fumarate transport (FUMtmB_MitoCore)
   1.64 Proton Motive Force [cytosol] + Fumarate [mitochondrion] -> 1.64 Proton Motive Force [mitochondrion] + Fumarate [cytosol]
   Genes: unknown gene

43. r0962B MitoCore Folate mitochondrial transport (r0962B_MitoCore)
   0.82 Proton Motive Force [mitochondrion] + Folate [cytosol] <-> 0.82 Proton Motive Force [cytosol] + Folate [mitochondrion]
   Genes: unknown gene

44. CHLtmB MitoCore Choline mitochondrial transport (CHLtmB_MitoCore)
   0.82 Proton Motive Force [cytosol] + Choline [cytosol] <-> 0.82 Proton Motive Force [mitochondrion] + Choline [mitochondrion]
   Genes: unknown gene

45. TCYNTtmB MitoCore Thiocyanate transport via diffusion (mitochondrial) (TCYNTtmB_MitoCore)
   0.82 Proton Motive Force [cytosol] + Thiocyanate [mitochondrion] <-> 0.82 Proton Motive Force [mitochondrion] + Thiocyanate [cytosol]

46. PCREATtmdiffirB MitoCore Phosphocreatine transport to/from mitochondria (PCREATtmdiffirB_MitoCore)
   0.82 Proton Motive Force [cytosol] + Phosphocreatine [mitochondrion] <-> 0.82 Proton Motive Force [mitochondrion] + Phosphocreatine [cytosol]

47. r0838B MitoCore Ammonia free diffusion (r0838B_MitoCore)
   0.82 Proton Motive Force [cytosol] + Ammonia [cytosol] <-> 0.82 Proton Motive Force [mitochondrion] + Ammonia [mitochondrion]

48. Mitochondrial Carrier (Mc) Tcdb:2.A.29.2.2 (r0821)
   Fumarate [cytosol] + Succinate [mitochondrion] <-> Fumarate [mitochondrion] + Succinate [cytosol]

49. SUCCt2m Dicarboxylate carrier (DIC) - antiport succinate for phosphate (SUCCt2m)
   Orthophosphate [mitochondrion] + Succinate [cytosol] <-> Orthophosphate [cytosol] + Succinate [mitochondrion]
   Genes: SLC25A10

50. r0830B MitoCore Dicarboxylate carrier (DIC) - antiport succinate for thiosulfate (r0830B_MitoCore)
   Succinate [cytosol] + Thiosulfate [mitochondrion] <-> Succinate [mitochondrion] + Thiosulfate [cytosol]
   Genes: SLC25A10

51. SUCCt3m MitoCore Dicarboxylate carrier (DIC) - antiport succinate for malate (SUCCt3m_MitoCore)
   (S)-Malate [mitochondrion] + Succinate [cytosol] <-> (S)-Malate [cytosol] + Succinate [mitochondrion]
   Genes: SLC25A10

52. Transport of Malate via Oxal Acetate Antiport, Mitochondrial (MALOAtm)
   (S)-Malate [mitochondrion] + Oxaloacetate [cytosol] <-> (S)-Malate [cytosol] + Oxaloacetate [mitochondrion]

53. Mitochondrial Carrier (Mc) Tcdb:2.A.29.7.2 (r2373)
   2-Oxoglutarate [cytosol] + Citrate [mitochondrion] <-> 2-Oxoglutarate [mitochondrion] + Citrate [cytosol]

54. Mitochondrial Carrier (Mc) Tcdb:2.A.29.7.2 (r1147)
   2-Oxoglutarate [cytosol] + Isocitrate [mitochondrion] <-> 2-Oxoglutarate [mitochondrion] + Isocitrate [cytosol]

55. Free Diffusion (r0838)
   Ammonia [cytosol] <-> Ammonia [mitochondrion]

56. Postulated Transport Reaction (r1291)
   Propanoyl-CoA [cytosol] <-> Propanoyl-CoA [mitochondrion]

57. Diffusion of S-Adenosyl-L-Homocysteine (AHCYStd)
   S-Adenosyl-L-homocysteine [mitochondrion] <-> S-Adenosyl-L-homocysteine [cytosol]

58. Diffusion of S-Adenosyl-L-Methionine (AMETtd)
   S-Adenosyl-L-methionine [cytosol] <-> S-Adenosyl-L-methionine [mitochondrion]

59. Transport of dATP into Mitochondria (DATPtm)
   DATP C10H12N5O12P3 [cytosol] -> DATP C10H12N5O12P3 [mitochondrion]

60. Transport of dCTP into Mitochondria (DCTPtm)
   DCTP C9H12N3O13P3 [cytosol] -> DCTP C9H12N3O13P3 [mitochondrion]

61. Transport of Dihydroxyacetone Phosphate into Cytosol (DHAPtc)
   Dihydroxyacetone phosphate [mitochondrion] -> Glycerone phosphate [cytosol]

62. Transport of dTTP into Mitochondria (DTTPtm)
   DTTP C10H13N2O14P3 [cytosol] -> DTTP C10H13N2O14P3 [mitochondrion]

63. HMR_0157
   Butanoyl-CoA [cytosol] -> Butanoyl-CoA [mitochondrion]

64. HMR_5101
   L-Glutamine [cytosol] + H [cytosol] -> L-Glutamine [mitochondrion] + H [mitochondrion]

65. HMR_5420
   Fe2 [cytosol] -> Fe2 [mitochondrion]

66. HMR_8475
   Deoxycytidine [cytosol] <-> Deoxycytidine [mitochondrion]

67. r2435 carnitine carrier - Carnitine out, acyl carnitine in (r2435)
   L-Carnitine [mitochondrion] + L-Palmitoylcarnitine [cytosol] -> L-Carnitine [cytosol] + L-Palmitoylcarnitine [mitochondrion]
   Genes: SLC25A20

68. Facilitated Diffusion (r1001)
   L-Carnitine [cytosol] + Hexadecenoyl carnitine [mitochondrion] -> L-Carnitine [mitochondrion] + Hexadecenoyl carnitine [cytosol] Closed in the default model.

69. Mitochondrial Carrier (Mc) Tcdb:2.A.29.8.3 (r2433)
   O Acetylcarnitine C9H17NO4 [cytosol] + L-Carnitine [mitochondrion] -> O Acetylcarnitine C9H17NO4 [mitochondrion] + L-Carnitine [cytosol]

70. HMR_2612
   L-Carnitine [cytosol] + Tetradecanoyl carnitine [mitochondrion] <-> L-Carnitine [mitochondrion] + Tetradecanoyl carnitine [cytosol]

71. Mitochondrial Carrier (Mc) Tcdb:2.A.29.8.3 (r2436)
   L-Carnitine [mitochondrion] + Octadecenoyl carnitine [cytosol] -> L-Carnitine [cytosol] + Octadecenoyl carnitine [mitochondrion] Closed in the default model.

72. HMR_2655
   L-Carnitine [cytosol] + Stearoylcarnitine [mitochondrion] <-> L-Carnitine [mitochondrion] + Stearoylcarnitine [cytosol]

73. HMR_2744
   L-Carnitine [cytosol] + Linoleyl carnitine [mitochondrion] <-> L-Carnitine [mitochondrion] + Linoleyl carnitine [cytosol]

74. HMR_2748
   L-Carnitine [cytosol] + Gamma-linolenyl carnitine [mitochondrion] <-> L-Carnitine [mitochondrion] + Gamma-linolenyl carnitine [cytosol]